Reactions with no subsystem in Saccharomyces cerevisiae S288C (part 7 of 10)
Subsystem of The Consensus Genome-Scale Metabolic Model of Yeast (kaistsystemsbiology/MEResource), a genome-scale metabolic model of Saccharomyces cerevisiae S288C. It holds 1405 reactions and 217 genes.

793. CL synthase (1-18:1, 2-16:1, 3-18:0, 4-16:1), mitochondrial membrane, EC 2.7.8.41
   CDP-diacylglycerol (1-18:1, 2-16:1) + phosphatidylglycerol (1-18:0, 2-16:1) → 2 H+ + CMP + cardiolipin (1-18:1, 2-16:1, 3-18:0, 4-16:1)  (mitochondrial membrane)
   Genes: CRD1
   Evidence: PMID 22345606

794. CL synthase (1-16:0, 2-18:1, 3-18:0, 4-16:1), mitochondrial membrane, EC 2.7.8.41
   CDP-diacylglycerol (1-16:0, 2-18:1) + phosphatidylglycerol (1-18:0, 2-16:1) → 2 H+ + CMP + cardiolipin (1-16:0, 2-18:1, 3-18:0, 4-16:1)  (mitochondrial membrane)
   Genes: CRD1
   Evidence: PMID 22345606

795. CL (1-16:0, 2-18:1, 3-18:0, 4-16:1) phospholipase (1-position), mitochondrial membrane, EC 3.5.1.-
   H2O + cardiolipin (1-16:0, 2-18:1, 3-18:0, 4-16:1) → H+ + palmitate + monolysocardiolipin (2-18:1, 3-18:0, 4-16:1)  (mitochondrial membrane)
   Genes: CLD1
   Evidence: PMID 22345606

796. CL (1-16:0, 2-18:1, 3-18:0, 4-16:1) phospholipase (3-position), mitochondrial membrane, EC 3.5.1.-
   H2O + cardiolipin (1-16:0, 2-18:1, 3-18:0, 4-16:1) → H+ + stearate + monolysocardiolipin (1-16:0, 2-18:1, 4-16:1)  (mitochondrial membrane)
   Genes: CLD1
   Evidence: PMID 22345606

797. CL synthase (1-16:1, 2-18:1, 3-18:0, 4-16:1), mitochondrial membrane, EC 2.7.8.41
   CDP-diacylglycerol (1-16:1, 2-18:1) + phosphatidylglycerol (1-18:0, 2-16:1) → 2 H+ + CMP + cardiolipin (1-16:1, 2-18:1, 3-18:0, 4-16:1)  (mitochondrial membrane)
   Genes: CRD1
   Evidence: PMID 22345606

798. PG phospholipase C (1-18:0, 2-16:1), mitochondrial membrane, EC 3.1.4.-
   H2O + phosphatidylglycerol (1-18:0, 2-16:1) → 2 H+ + glycerol 3-phosphate + diglyceride (1-18:0, 2-16:1)  (mitochondrial membrane)
   Genes: PGC1
   Evidence: PMID 22345606

799. phosphatidylglycerolphosphate synthase (1-18:1, 2-16:1), mitochondrial membrane, EC 2.7.8.5
   CDP-diacylglycerol (1-18:1, 2-16:1) + glycerol 3-phosphate → CMP + 3-(3-sn-phosphatidyl)-sn-glycerol 1-phosphate (1-18:1, 2-16:1)  (mitochondrial membrane)
   Genes: PGS1
   Evidence: PMID 22345606

800. PGP phosphatase (1-18:1, 2-16:1), mitochondrial membrane, EC 3.1.3.27
   3-(3-sn-phosphatidyl)-sn-glycerol 1-phosphate (1-18:1, 2-16:1) + H2O → 2 H+ + phosphate + phosphatidylglycerol (1-18:1, 2-16:1)  (mitochondrial membrane)
   Genes: GEP4
   Evidence: PMID 22345606

801. CL synthase (1-16:0, 2-16:1, 3-18:1, 4-16:1), mitochondrial membrane, EC 2.7.8.41
   CDP-diacylglycerol (1-16:0, 2-16:1) + phosphatidylglycerol (1-18:1, 2-16:1) → 2 H+ + CMP + cardiolipin (1-16:0, 2-16:1, 3-18:1, 4-16:1)  (mitochondrial membrane)
   Genes: CRD1
   Evidence: PMID 22345606

802. CL synthase (1-16:1, 2-16:1, 3-18:1, 4-16:1), mitochondrial membrane, EC 2.7.8.41
   CDP-diacylglycerol (1-16:1, 2-16:1) + phosphatidylglycerol (1-18:1, 2-16:1) → 2 H+ + CMP + cardiolipin (1-16:1, 2-16:1, 3-18:1, 4-16:1)  (mitochondrial membrane)
   Genes: CRD1
   Evidence: PMID 22345606

803. CL synthase (1-18:0, 2-16:1, 3-18:1, 4-16:1), mitochondrial membrane, EC 2.7.8.41
   CDP-diacylglycerol (1-18:0, 2-16:1) + phosphatidylglycerol (1-18:1, 2-16:1) → 2 H+ + CMP + cardiolipin (1-18:0, 2-16:1, 3-18:1, 4-16:1)  (mitochondrial membrane)
   Genes: CRD1
   Evidence: PMID 22345606

804. CL synthase (1-18:1, 2-16:1, 3-18:1, 4-16:1), mitochondrial membrane, EC 2.7.8.41
   CDP-diacylglycerol (1-18:1, 2-16:1) + phosphatidylglycerol (1-18:1, 2-16:1) → 2 H+ + CMP + cardiolipin (1-18:1, 2-16:1, 3-18:1, 4-16:1)  (mitochondrial membrane)
   Genes: CRD1
   Evidence: PMID 22345606

805. CL synthase (1-16:0, 2-18:1, 3-18:1, 4-16:1), mitochondrial membrane, EC 2.7.8.41
   CDP-diacylglycerol (1-16:0, 2-18:1) + phosphatidylglycerol (1-18:1, 2-16:1) → 2 H+ + CMP + cardiolipin (1-16:0, 2-18:1, 3-18:1, 4-16:1)  (mitochondrial membrane)
   Genes: CRD1
   Evidence: PMID 22345606

806. CL synthase (1-16:1, 2-18:1, 3-18:1, 4-16:1), mitochondrial membrane, EC 2.7.8.41
   CDP-diacylglycerol (1-16:1, 2-18:1) + phosphatidylglycerol (1-18:1, 2-16:1) → 2 H+ + CMP + cardiolipin (1-16:1, 2-18:1, 3-18:1, 4-16:1)  (mitochondrial membrane)
   Genes: CRD1
   Evidence: PMID 22345606

807. PG phospholipase C (1-18:1, 2-16:1), mitochondrial membrane, EC 3.1.4.-
   H2O + phosphatidylglycerol (1-18:1, 2-16:1) → 2 H+ + glycerol 3-phosphate + diglyceride (1-18:1, 2-16:1)  (mitochondrial membrane)
   Genes: PGC1
   Evidence: PMID 22345606

808. phosphatidylglycerolphosphate synthase (1-16:0, 2-18:1), mitochondrial membrane, EC 2.7.8.5
   CDP-diacylglycerol (1-16:0, 2-18:1) + glycerol 3-phosphate → CMP + 3-(3-sn-phosphatidyl)-sn-glycerol 1-phosphate (1-16:0, 2-18:1)  (mitochondrial membrane)
   Genes: PGS1
   Evidence: PMID 22345606

809. PGP phosphatase (1-16:0, 2-18:1), mitochondrial membrane, EC 3.1.3.27
   3-(3-sn-phosphatidyl)-sn-glycerol 1-phosphate (1-16:0, 2-18:1) + H2O → 2 H+ + phosphate + phosphatidylglycerol (1-16:0, 2-18:1)  (mitochondrial membrane)
   Genes: GEP4
   Evidence: PMID 22345606

810. CL synthase (1-16:0, 2-16:1, 3-16:0, 4-18:1), mitochondrial membrane, EC 2.7.8.41
   CDP-diacylglycerol (1-16:0, 2-16:1) + phosphatidylglycerol (1-16:0, 2-18:1) → 2 H+ + CMP + cardiolipin (1-16:0, 2-16:1, 3-16:0, 4-18:1)  (mitochondrial membrane)
   Genes: CRD1
   Evidence: PMID 22345606

811. CL (1-16:0, 2-16:1, 3-16:0, 4-18:1) phospholipase (1-position), mitochondrial membrane, EC 3.5.1.-
   H2O + cardiolipin (1-16:0, 2-16:1, 3-16:0, 4-18:1) → H+ + palmitate + monolysocardiolipin (2-16:1, 3-16:0, 4-18:1)  (mitochondrial membrane)
   Genes: CLD1
   Evidence: PMID 22345606

812. CL (1-16:0, 2-16:1, 3-16:0, 4-18:1) phospholipase (3-position), mitochondrial membrane, EC 3.5.1.-
   H2O + cardiolipin (1-16:0, 2-16:1, 3-16:0, 4-18:1) → H+ + palmitate + monolysocardiolipin (1-16:0, 2-16:1, 4-18:1)  (mitochondrial membrane)
   Genes: CLD1
   Evidence: PMID 22345606

813. CL synthase (1-16:1, 2-16:1, 3-16:0, 4-18:1), mitochondrial membrane, EC 2.7.8.41
   CDP-diacylglycerol (1-16:1, 2-16:1) + phosphatidylglycerol (1-16:0, 2-18:1) → 2 H+ + CMP + cardiolipin (1-16:1, 2-16:1, 3-16:0, 4-18:1)  (mitochondrial membrane)
   Genes: CRD1
   Evidence: PMID 22345606

814. CL synthase (1-18:0, 2-16:1, 3-16:0, 4-18:1), mitochondrial membrane, EC 2.7.8.41
   CDP-diacylglycerol (1-18:0, 2-16:1) + phosphatidylglycerol (1-16:0, 2-18:1) → 2 H+ + CMP + cardiolipin (1-18:0, 2-16:1, 3-16:0, 4-18:1)  (mitochondrial membrane)
   Genes: CRD1
   Evidence: PMID 22345606

815. CL (1-18:0, 2-16:1, 3-16:0, 4-18:1) phospholipase (1-position), mitochondrial membrane, EC 3.5.1.-
   H2O + cardiolipin (1-18:0, 2-16:1, 3-16:0, 4-18:1) → H+ + monolysocardiolipin (2-16:1, 3-16:0, 4-18:1) + stearate  (mitochondrial membrane)
   Genes: CLD1
   Evidence: PMID 22345606

816. CL (1-18:0, 2-16:1, 3-16:0, 4-18:1) phospholipase (3-position), mitochondrial membrane, EC 3.5.1.-
   H2O + cardiolipin (1-18:0, 2-16:1, 3-16:0, 4-18:1) → H+ + palmitate + monolysocardiolipin (1-18:0, 2-16:1, 4-18:1)  (mitochondrial membrane)
   Genes: CLD1
   Evidence: PMID 22345606

817. CL synthase (1-18:1, 2-16:1, 3-16:0, 4-18:1), mitochondrial membrane, EC 2.7.8.41
   CDP-diacylglycerol (1-18:1, 2-16:1) + phosphatidylglycerol (1-16:0, 2-18:1) → 2 H+ + CMP + cardiolipin (1-18:1, 2-16:1, 3-16:0, 4-18:1)  (mitochondrial membrane)
   Genes: CRD1
   Evidence: PMID 22345606

818. CL synthase (1-16:0, 2-18:1, 3-16:0, 4-18:1), mitochondrial membrane, EC 2.7.8.41
   CDP-diacylglycerol (1-16:0, 2-18:1) + phosphatidylglycerol (1-16:0, 2-18:1) → 2 H+ + CMP + cardiolipin (1-16:0, 2-18:1, 3-16:0, 4-18:1)  (mitochondrial membrane)
   Genes: CRD1
   Evidence: PMID 22345606

819. CL (1-16:0, 2-18:1, 3-16:0, 4-18:1) phospholipase (1-position), mitochondrial membrane, EC 3.5.1.-
   H2O + cardiolipin (1-16:0, 2-18:1, 3-16:0, 4-18:1) → H+ + palmitate + monolysocardiolipin (2-18:1, 3-16:0, 4-18:1)  (mitochondrial membrane)
   Genes: CLD1
   Evidence: PMID 22345606

820. CL (1-16:0, 2-18:1, 3-16:0, 4-18:1) phospholipase (3-position), mitochondrial membrane, EC 3.5.1.-
   H2O + cardiolipin (1-16:0, 2-18:1, 3-16:0, 4-18:1) → H+ + palmitate + monolysocardiolipin (1-16:0, 2-18:1, 4-18:1)  (mitochondrial membrane)
   Genes: CLD1
   Evidence: PMID 22345606

821. CL synthase (1-16:1, 2-18:1, 3-16:0, 4-18:1), mitochondrial membrane, EC 2.7.8.41
   CDP-diacylglycerol (1-16:1, 2-18:1) + phosphatidylglycerol (1-16:0, 2-18:1) → 2 H+ + CMP + cardiolipin (1-16:1, 2-18:1, 3-16:0, 4-18:1)  (mitochondrial membrane)
   Genes: CRD1
   Evidence: PMID 22345606

822. PG phospholipase C (1-16:0, 2-18:1), mitochondrial membrane, EC 3.1.4.-
   H2O + phosphatidylglycerol (1-16:0, 2-18:1) → 2 H+ + glycerol 3-phosphate + diglyceride (1-16:0, 2-18:1)  (mitochondrial membrane)
   Genes: PGC1
   Evidence: PMID 22345606

823. phosphatidylglycerolphosphate synthase (1-16:1, 2-18:1), mitochondrial membrane, EC 2.7.8.5
   CDP-diacylglycerol (1-16:1, 2-18:1) + glycerol 3-phosphate → CMP + 3-(3-sn-phosphatidyl)-sn-glycerol 1-phosphate (1-16:1, 2-18:1)  (mitochondrial membrane)
   Genes: PGS1
   Evidence: PMID 22345606

824. PGP phosphatase (1-16:1, 2-18:1), mitochondrial membrane, EC 3.1.3.27
   3-(3-sn-phosphatidyl)-sn-glycerol 1-phosphate (1-16:1, 2-18:1) + H2O → 2 H+ + phosphate + phosphatidylglycerol (1-16:1, 2-18:1)  (mitochondrial membrane)
   Genes: GEP4
   Evidence: PMID 22345606

825. CL synthase (1-16:0, 2-16:1, 3-16:1, 4-18:1), mitochondrial membrane, EC 2.7.8.41
   CDP-diacylglycerol (1-16:0, 2-16:1) + phosphatidylglycerol (1-16:1, 2-18:1) → 2 H+ + CMP + cardiolipin (1-16:0, 2-16:1, 3-16:1, 4-18:1)  (mitochondrial membrane)
   Genes: CRD1
   Evidence: PMID 22345606

826. CL synthase (1-16:1, 2-16:1, 3-16:1, 4-18:1), mitochondrial membrane, EC 2.7.8.41
   CDP-diacylglycerol (1-16:1, 2-16:1) + phosphatidylglycerol (1-16:1, 2-18:1) → 2 H+ + CMP + cardiolipin (1-16:1, 2-16:1, 3-16:1, 4-18:1)  (mitochondrial membrane)
   Genes: CRD1
   Evidence: PMID 22345606

827. CL synthase (1-18:0, 2-16:1, 3-16:1, 4-18:1), mitochondrial membrane, EC 2.7.8.41
   CDP-diacylglycerol (1-18:0, 2-16:1) + phosphatidylglycerol (1-16:1, 2-18:1) → 2 H+ + CMP + cardiolipin (1-18:0, 2-16:1, 3-16:1, 4-18:1)  (mitochondrial membrane)
   Genes: CRD1
   Evidence: PMID 22345606

828. CL synthase (1-18:1, 2-16:1, 3-16:1, 4-18:1), mitochondrial membrane, EC 2.7.8.41
   CDP-diacylglycerol (1-18:1, 2-16:1) + phosphatidylglycerol (1-16:1, 2-18:1) → 2 H+ + CMP + cardiolipin (1-18:1, 2-16:1, 3-16:1, 4-18:1)  (mitochondrial membrane)
   Genes: CRD1
   Evidence: PMID 22345606

829. CL synthase (1-16:0, 2-18:1, 3-16:1, 4-18:1), mitochondrial membrane, EC 2.7.8.41
   CDP-diacylglycerol (1-16:0, 2-18:1) + phosphatidylglycerol (1-16:1, 2-18:1) → 2 H+ + CMP + cardiolipin (1-16:0, 2-18:1, 3-16:1, 4-18:1)  (mitochondrial membrane)
   Genes: CRD1
   Evidence: PMID 22345606

830. CL synthase (1-16:1, 2-18:1, 3-16:1, 4-18:1), mitochondrial membrane, EC 2.7.8.41
   CDP-diacylglycerol (1-16:1, 2-18:1) + phosphatidylglycerol (1-16:1, 2-18:1) → 2 H+ + CMP + cardiolipin (1-16:1, 2-18:1, 3-16:1, 4-18:1)  (mitochondrial membrane)
   Genes: CRD1
   Evidence: PMID 22345606

831. PG phospholipase C (1-16:1, 2-18:1), mitochondrial membrane, EC 3.1.4.-
   H2O + phosphatidylglycerol (1-16:1, 2-18:1) → 2 H+ + glycerol 3-phosphate + diglyceride (1-16:1, 2-18:1)  (mitochondrial membrane)
   Genes: PGC1
   Evidence: PMID 22345606

832. CDP-diacylglycerol synthase (1-16:1, 2-16:1), mitochondrial membrane, EC 2.7.7.41
   CTP + H+ + phosphatidate (1-16:1, 2-16:1) ⇌ diphosphate + CDP-diacylglycerol (1-16:1, 2-16:1)  (mitochondrial membrane)
   Genes: CDS1
   Evidence: PMID 22345606

833. CDP-diacylglycerol synthase (1-18:0, 2-16:1), mitochondrial membrane, EC 2.7.7.41
   CTP + H+ + phosphatidate (1-18:0, 2-16:1) ⇌ diphosphate + CDP-diacylglycerol (1-18:0, 2-16:1)  (mitochondrial membrane)
   Genes: CDS1
   Evidence: PMID 22345606

834. CDP-diacylglycerol synthase (1-18:1, 2-16:1), mitochondrial membrane, EC 2.7.7.41
   CTP + H+ + phosphatidate (1-18:1, 2-16:1) ⇌ diphosphate + CDP-diacylglycerol (1-18:1, 2-16:1)  (mitochondrial membrane)
   Genes: CDS1
   Evidence: PMID 22345606

835. CDP-diacylglycerol synthase (1-16:0, 2-18:1), mitochondrial membrane, EC 2.7.7.41
   CTP + H+ + phosphatidate (1-16:0, 2-18:1) ⇌ diphosphate + CDP-diacylglycerol (1-16:0, 2-18:1)  (mitochondrial membrane)
   Genes: CDS1
   Evidence: PMID 22345606

836. CDP-diacylglycerol synthase (1-16:1, 2-18:1), mitochondrial membrane, EC 2.7.7.41
   CTP + H+ + phosphatidate (1-16:1, 2-18:1) ⇌ diphosphate + CDP-diacylglycerol (1-16:1, 2-18:1)  (mitochondrial membrane)
   Genes: CDS1
   Evidence: PMID 22345606

837. PS decarboxylase (1-16:0, 2-16:1), mitochondrial membrane, EC 4.1.1.65
   phosphatidyl-L-serine (1-16:0, 2-16:1) → CO2 + phosphatidylethanolamine (1-16:0, 2-16:1)  (mitochondrial membrane)
   Genes: PSD1
   Evidence: PMID 22345606

838. PS decarboxylase (1-16:1, 2-16:1), mitochondrial membrane, EC 4.1.1.65
   phosphatidyl-L-serine (1-16:1, 2-16:1) → CO2 + phosphatidylethanolamine (1-16:1, 2-16:1)  (mitochondrial membrane)
   Genes: PSD1
   Evidence: PMID 22345606

839. PS decarboxylase (1-18:0, 2-16:1), mitochondrial membrane, EC 4.1.1.65
   phosphatidyl-L-serine (1-18:0, 2-16:1) → CO2 + phosphatidylethanolamine (1-18:0, 2-16:1)  (mitochondrial membrane)
   Genes: PSD1
   Evidence: PMID 22345606

840. PS decarboxylase (1-18:1, 2-16:1), mitochondrial membrane, EC 4.1.1.65
   phosphatidyl-L-serine (1-18:1, 2-16:1) → CO2 + phosphatidylethanolamine (1-18:1, 2-16:1)  (mitochondrial membrane)
   Genes: PSD1
   Evidence: PMID 22345606

841. PS decarboxylase (1-16:0, 2-18:1), mitochondrial membrane, EC 4.1.1.65
   phosphatidyl-L-serine (1-16:0, 2-18:1) → CO2 + phosphatidylethanolamine (1-16:0, 2-18:1)  (mitochondrial membrane)
   Genes: PSD1
   Evidence: PMID 22345606

842. PS decarboxylase (1-16:1, 2-18:1), mitochondrial membrane, EC 4.1.1.65
   phosphatidyl-L-serine (1-16:1, 2-18:1) → CO2 + phosphatidylethanolamine (1-16:1, 2-18:1)  (mitochondrial membrane)
   Genes: PSD1
   Evidence: PMID 22345606

843. PS decarboxylase (1-18:0, 2-18:1), mitochondrial membrane, EC 4.1.1.65
   phosphatidyl-L-serine (1-18:0, 2-18:1) → CO2 + phosphatidylethanolamine (1-18:0, 2-18:1)  (mitochondrial membrane)
   Genes: PSD1
   Evidence: PMID 22345606

844. PS decarboxylase (1-18:1, 2-18:1), mitochondrial membrane, EC 4.1.1.65
   phosphatidyl-L-serine (1-18:1, 2-18:1) → CO2 + phosphatidylethanolamine (1-18:1, 2-18:1)  (mitochondrial membrane)
   Genes: PSD1
   Evidence: PMID 22345606

845. PS decarboxylase (1-16:0, 2-16:1), Golgi membrane, EC 4.1.1.65
   phosphatidyl-L-serine (1-16:0, 2-16:1) → CO2 + phosphatidylethanolamine (1-16:0, 2-16:1)  (Golgi membrane)
   Genes: PSD2
   Evidence: PMID 22345606

846. PS decarboxylase (1-16:1, 2-16:1), Golgi membrane, EC 4.1.1.65
   phosphatidyl-L-serine (1-16:1, 2-16:1) → CO2 + phosphatidylethanolamine (1-16:1, 2-16:1)  (Golgi membrane)
   Genes: PSD2
   Evidence: PMID 22345606

847. PS decarboxylase (1-18:0, 2-16:1), Golgi membrane, EC 4.1.1.65
   phosphatidyl-L-serine (1-18:0, 2-16:1) → CO2 + phosphatidylethanolamine (1-18:0, 2-16:1)  (Golgi membrane)
   Genes: PSD2
   Evidence: PMID 22345606

848. PS decarboxylase (1-18:1, 2-16:1), Golgi membrane, EC 4.1.1.65
   phosphatidyl-L-serine (1-18:1, 2-16:1) → CO2 + phosphatidylethanolamine (1-18:1, 2-16:1)  (Golgi membrane)
   Genes: PSD2
   Evidence: PMID 22345606

849. PS decarboxylase (1-16:0, 2-18:1), Golgi membrane, EC 4.1.1.65
   phosphatidyl-L-serine (1-16:0, 2-18:1) → CO2 + phosphatidylethanolamine (1-16:0, 2-18:1)  (Golgi membrane)
   Genes: PSD2
   Evidence: PMID 22345606

850. PS decarboxylase (1-16:1, 2-18:1), Golgi membrane, EC 4.1.1.65
   phosphatidyl-L-serine (1-16:1, 2-18:1) → CO2 + phosphatidylethanolamine (1-16:1, 2-18:1)  (Golgi membrane)
   Genes: PSD2
   Evidence: PMID 22345606

851. PS decarboxylase (1-18:0, 2-18:1), Golgi membrane, EC 4.1.1.65
   phosphatidyl-L-serine (1-18:0, 2-18:1) → CO2 + phosphatidylethanolamine (1-18:0, 2-18:1)  (Golgi membrane)
   Genes: PSD2
   Evidence: PMID 22345606

852. PS decarboxylase (1-18:1, 2-18:1), Golgi membrane, EC 4.1.1.65
   phosphatidyl-L-serine (1-18:1, 2-18:1) → CO2 + phosphatidylethanolamine (1-18:1, 2-18:1)  (Golgi membrane)
   Genes: PSD2
   Evidence: PMID 22345606

853. PS decarboxylase (1-16:0, 2-16:1), vacuolar membrane, EC 4.1.1.65
   phosphatidyl-L-serine (1-16:0, 2-16:1) → CO2 + phosphatidylethanolamine (1-16:0, 2-16:1)  (vacuolar membrane)
   Genes: PSD2
   Evidence: PMID 22345606

854. PS decarboxylase (1-16:1, 2-16:1), vacuolar membrane, EC 4.1.1.65
   phosphatidyl-L-serine (1-16:1, 2-16:1) → CO2 + phosphatidylethanolamine (1-16:1, 2-16:1)  (vacuolar membrane)
   Genes: PSD2
   Evidence: PMID 22345606

855. PS decarboxylase (1-18:0, 2-16:1), vacuolar membrane, EC 4.1.1.65
   phosphatidyl-L-serine (1-18:0, 2-16:1) → CO2 + phosphatidylethanolamine (1-18:0, 2-16:1)  (vacuolar membrane)
   Genes: PSD2
   Evidence: PMID 22345606

856. PS decarboxylase (1-18:1, 2-16:1), vacuolar membrane, EC 4.1.1.65
   phosphatidyl-L-serine (1-18:1, 2-16:1) → CO2 + phosphatidylethanolamine (1-18:1, 2-16:1)  (vacuolar membrane)
   Genes: PSD2
   Evidence: PMID 22345606

857. PS decarboxylase (1-16:0, 2-18:1), vacuolar membrane, EC 4.1.1.65
   phosphatidyl-L-serine (1-16:0, 2-18:1) → CO2 + phosphatidylethanolamine (1-16:0, 2-18:1)  (vacuolar membrane)
   Genes: PSD2
   Evidence: PMID 22345606

858. PS decarboxylase (1-16:1, 2-18:1), vacuolar membrane, EC 4.1.1.65
   phosphatidyl-L-serine (1-16:1, 2-18:1) → CO2 + phosphatidylethanolamine (1-16:1, 2-18:1)  (vacuolar membrane)
   Genes: PSD2
   Evidence: PMID 22345606

859. PS decarboxylase (1-18:0, 2-18:1), vacuolar membrane, EC 4.1.1.65
   phosphatidyl-L-serine (1-18:0, 2-18:1) → CO2 + phosphatidylethanolamine (1-18:0, 2-18:1)  (vacuolar membrane)
   Genes: PSD2
   Evidence: PMID 22345606

860. PS decarboxylase (1-18:1, 2-18:1), vacuolar membrane, EC 4.1.1.65
   phosphatidyl-L-serine (1-18:1, 2-18:1) → CO2 + phosphatidylethanolamine (1-18:1, 2-18:1)  (vacuolar membrane)
   Genes: PSD2
   Evidence: PMID 22345606

861. phosphatidylinositol 4-kinase (1-16:0, 2-16:1), vacuolar membrane, EC 2.7.1.67
   H+ + 1-phosphatidyl-1D-myo-inositol (1-16:0, 2-16:1) + ATP → ADP + 1-phosphatidyl-1D-myo-inositol 4-phosphate (1-16:0, 2-16:1)  (vacuolar membrane)
   Genes: LSB6
   Evidence: PMID 22345606

862. phosphatidylinositol 4-kinase (1-16:1, 2-16:1), vacuolar membrane, EC 2.7.1.67
   H+ + ATP + 1-phosphatidyl-1D-myo-inositol (1-16:1, 2-16:1) → ADP + 1-phosphatidyl-1D-myo-inositol 4-phosphate (1-16:1, 2-16:1)  (vacuolar membrane)
   Genes: LSB6
   Evidence: PMID 22345606

863. phosphatidylinositol 4-kinase (1-18:0, 2-16:1), vacuolar membrane, EC 2.7.1.67
   H+ + ATP + 1-phosphatidyl-1D-myo-inositol (1-18:0, 2-16:1) → ADP + 1-phosphatidyl-1D-myo-inositol 4-phosphate (1-18:0, 2-16:1)  (vacuolar membrane)
   Genes: LSB6
   Evidence: PMID 22345606

864. phosphatidylinositol 4-kinase (1-18:1, 2-16:1), vacuolar membrane, EC 2.7.1.67
   H+ + ATP + 1-phosphatidyl-1D-myo-inositol (1-18:1, 2-16:1) → ADP + 1-phosphatidyl-1D-myo-inositol 4-phosphate (1-18:1, 2-16:1)  (vacuolar membrane)
   Genes: LSB6
   Evidence: PMID 22345606

865. phosphatidylinositol 4-kinase (1-16:0, 2-18:1), vacuolar membrane, EC 2.7.1.67
   H+ + ATP + 1-phosphatidyl-1D-myo-inositol (1-16:0, 2-18:1) → ADP + 1-phosphatidyl-1D-myo-inositol 4-phosphate (1-16:0, 2-18:1)  (vacuolar membrane)
   Genes: LSB6
   Evidence: PMID 22345606

866. phosphatidylinositol 4-kinase (1-16:1, 2-18:1), vacuolar membrane, EC 2.7.1.67
   H+ + ATP + 1-phosphatidyl-1D-myo-inositol (1-16:1, 2-18:1) → ADP + 1-phosphatidyl-1D-myo-inositol 4-phosphate (1-16:1, 2-18:1)  (vacuolar membrane)
   Genes: LSB6
   Evidence: PMID 22345606

867. phosphatidylinositol 4-kinase (1-18:0, 2-18:1), vacuolar membrane, EC 2.7.1.67
   H+ + ATP + 1-phosphatidyl-1D-myo-inositol (1-18:0, 2-18:1) → ADP + 1-phosphatidyl-1D-myo-inositol 4-phosphate (1-18:0, 2-18:1)  (vacuolar membrane)
   Genes: LSB6
   Evidence: PMID 22345606

868. phosphatidylinositol 4-kinase (1-18:1, 2-18:1), vacuolar membrane, EC 2.7.1.67
   H+ + ATP + 1-phosphatidyl-1D-myo-inositol (1-18:1, 2-18:1) → ADP + 1-phosphatidyl-1D-myo-inositol 4-phosphate (1-18:1, 2-18:1)  (vacuolar membrane)
   Genes: LSB6
   Evidence: PMID 22345606

869. phosphatidylinositol 4-kinase (1-16:0, 2-16:1), nucleus, EC 2.7.1.67
   ATP + H+ + 1-phosphatidyl-1D-myo-inositol (1-16:0, 2-16:1) → ADP + 1-phosphatidyl-1D-myo-inositol 4-phosphate (1-16:0, 2-16:1)  (nucleus)
   Genes: PIK1
   Evidence: PMID 22345606

870. PI 4-P 5-kinase (1-16:0, 2-16:1), nucleus, EC 2.7.1.68
   ATP + H+ + 1-phosphatidyl-1D-myo-inositol 4-phosphate (1-16:0, 2-16:1) → ADP + 1-phosphatidyl-1D-myo-inositol 4,5-bisphosphate (1-16:0, 2-16:1)  (nucleus)
   Genes: MSS4
   Evidence: PMID 22345606

871. PI 4,5-P2 phospholipase C (1-16:0, 2-16:1), nucleus, EC 3.1.4.11
   H2O + 1-phosphatidyl-1D-myo-inositol 4,5-bisphosphate (1-16:0, 2-16:1) → 1D-myo-inositol 1,4,5-trisphosphate + 6 H+ + diglyceride (1-16:0, 2-16:1)  (nucleus)
   Genes: PLC1
   Evidence: PMID 17382260

872. phosphatidylinositol 4-kinase (1-16:1, 2-16:1), nucleus, EC 2.7.1.67
   ATP + H+ + 1-phosphatidyl-1D-myo-inositol (1-16:1, 2-16:1) → ADP + 1-phosphatidyl-1D-myo-inositol 4-phosphate (1-16:1, 2-16:1)  (nucleus)
   Genes: PIK1
   Evidence: PMID 22345606

873. PI 4-P 5-kinase (1-16:1, 2-16:1), nucleus, EC 2.7.1.68
   ATP + H+ + 1-phosphatidyl-1D-myo-inositol 4-phosphate (1-16:1, 2-16:1) → ADP + 1-phosphatidyl-1D-myo-inositol 4,5-bisphosphate (1-16:1, 2-16:1)  (nucleus)
   Genes: MSS4
   Evidence: PMID 22345606

874. PI 4,5-P2 phospholipase C (1-16:1, 2-16:1), nucleus, EC 3.1.4.11
   H2O + 1-phosphatidyl-1D-myo-inositol 4,5-bisphosphate (1-16:1, 2-16:1) → 1D-myo-inositol 1,4,5-trisphosphate + 6 H+ + diglyceride (1-16:1, 2-16:1)  (nucleus)
   Genes: PLC1
   Evidence: PMID 17382260

875. phosphatidylinositol 4-kinase (1-18:0, 2-16:1), nucleus, EC 2.7.1.67
   ATP + H+ + 1-phosphatidyl-1D-myo-inositol (1-18:0, 2-16:1) → ADP + 1-phosphatidyl-1D-myo-inositol 4-phosphate (1-18:0, 2-16:1)  (nucleus)
   Genes: PIK1
   Evidence: PMID 22345606

876. PI 4-P 5-kinase (1-18:0, 2-16:1), nucleus, EC 2.7.1.68
   ATP + H+ + 1-phosphatidyl-1D-myo-inositol 4-phosphate (1-18:0, 2-16:1) → ADP + 1-phosphatidyl-1D-myo-inositol 4,5-bisphosphate (1-18:0, 2-16:1)  (nucleus)
   Genes: MSS4
   Evidence: PMID 22345606

877. PI 4,5-P2 phospholipase C (1-18:0, 2-16:1), nucleus, EC 3.1.4.11
   H2O + 1-phosphatidyl-1D-myo-inositol 4,5-bisphosphate (1-18:0, 2-16:1) → 1D-myo-inositol 1,4,5-trisphosphate + 6 H+ + diglyceride (1-18:0, 2-16:1)  (nucleus)
   Genes: PLC1
   Evidence: PMID 17382260

878. phosphatidylinositol 4-kinase (1-18:1, 2-16:1), nucleus, EC 2.7.1.67
   ATP + H+ + 1-phosphatidyl-1D-myo-inositol (1-18:1, 2-16:1) → ADP + 1-phosphatidyl-1D-myo-inositol 4-phosphate (1-18:1, 2-16:1)  (nucleus)
   Genes: PIK1
   Evidence: PMID 22345606

879. PI 4-P 5-kinase (1-18:1, 2-16:1), nucleus, EC 2.7.1.68
   ATP + H+ + 1-phosphatidyl-1D-myo-inositol 4-phosphate (1-18:1, 2-16:1) → ADP + 1-phosphatidyl-1D-myo-inositol 4,5-bisphosphate (1-18:1, 2-16:1)  (nucleus)
   Genes: MSS4
   Evidence: PMID 22345606

880. PI 4,5-P2 phospholipase C (1-18:1, 2-16:1), nucleus, EC 3.1.4.11
   H2O + 1-phosphatidyl-1D-myo-inositol 4,5-bisphosphate (1-18:1, 2-16:1) → 1D-myo-inositol 1,4,5-trisphosphate + 6 H+ + diglyceride (1-18:1, 2-16:1)  (nucleus)
   Genes: PLC1
   Evidence: PMID 17382260

881. phosphatidylinositol 4-kinase (1-16:0, 2-18:1), nucleus, EC 2.7.1.67
   ATP + H+ + 1-phosphatidyl-1D-myo-inositol (1-16:0, 2-18:1) → ADP + 1-phosphatidyl-1D-myo-inositol 4-phosphate (1-16:0, 2-18:1)  (nucleus)
   Genes: PIK1
   Evidence: PMID 22345606

882. PI 4-P 5-kinase (1-16:0, 2-18:1), nucleus, EC 2.7.1.68
   ATP + H+ + 1-phosphatidyl-1D-myo-inositol 4-phosphate (1-16:0, 2-18:1) → ADP + 1-phosphatidyl-1D-myo-inositol 4,5-bisphosphate (1-16:0, 2-18:1)  (nucleus)
   Genes: MSS4
   Evidence: PMID 22345606

883. PI 4,5-P2 phospholipase C (1-16:0, 2-18:1), nucleus, EC 3.1.4.11
   H2O + 1-phosphatidyl-1D-myo-inositol 4,5-bisphosphate (1-16:0, 2-18:1) → 1D-myo-inositol 1,4,5-trisphosphate + 6 H+ + diglyceride (1-16:0, 2-18:1)  (nucleus)
   Genes: PLC1
   Evidence: PMID 17382260

884. phosphatidylinositol 4-kinase (1-16:1, 2-18:1), nucleus, EC 2.7.1.67
   ATP + H+ + 1-phosphatidyl-1D-myo-inositol (1-16:1, 2-18:1) → ADP + 1-phosphatidyl-1D-myo-inositol 4-phosphate (1-16:1, 2-18:1)  (nucleus)
   Genes: PIK1
   Evidence: PMID 22345606

885. PI 4-P 5-kinase (1-16:1, 2-18:1), nucleus, EC 2.7.1.68
   ATP + H+ + 1-phosphatidyl-1D-myo-inositol 4-phosphate (1-16:1, 2-18:1) → ADP + 1-phosphatidyl-1D-myo-inositol 4,5-bisphosphate (1-16:1, 2-18:1)  (nucleus)
   Genes: MSS4
   Evidence: PMID 22345606

886. PI 4,5-P2 phospholipase C (1-16:1, 2-18:1), nucleus, EC 3.1.4.11
   H2O + 1-phosphatidyl-1D-myo-inositol 4,5-bisphosphate (1-16:1, 2-18:1) → 1D-myo-inositol 1,4,5-trisphosphate + 6 H+ + diglyceride (1-16:1, 2-18:1)  (nucleus)
   Genes: PLC1
   Evidence: PMID 17382260

887. phosphatidylinositol 4-kinase (1-18:0, 2-18:1), nucleus, EC 2.7.1.67
   ATP + H+ + 1-phosphatidyl-1D-myo-inositol (1-18:0, 2-18:1) → ADP + 1-phosphatidyl-1D-myo-inositol 4-phosphate (1-18:0, 2-18:1)  (nucleus)
   Genes: PIK1
   Evidence: PMID 22345606

888. PI 4-P 5-kinase (1-18:0, 2-18:1), nucleus, EC 2.7.1.68
   ATP + H+ + 1-phosphatidyl-1D-myo-inositol 4-phosphate (1-18:0, 2-18:1) → ADP + 1-phosphatidyl-1D-myo-inositol 4,5-bisphosphate (1-18:0, 2-18:1)  (nucleus)
   Genes: MSS4
   Evidence: PMID 22345606

889. PI 4,5-P2 phospholipase C (1-18:0, 2-18:1), nucleus, EC 3.1.4.11
   H2O + 1-phosphatidyl-1D-myo-inositol 4,5-bisphosphate (1-18:0, 2-18:1) → 1D-myo-inositol 1,4,5-trisphosphate + 6 H+ + diglyceride (1-18:0, 2-18:1)  (nucleus)
   Genes: PLC1
   Evidence: PMID 17382260

890. phosphatidylinositol 4-kinase (1-18:1, 2-18:1), nucleus, EC 2.7.1.67
   ATP + H+ + 1-phosphatidyl-1D-myo-inositol (1-18:1, 2-18:1) → ADP + 1-phosphatidyl-1D-myo-inositol 4-phosphate (1-18:1, 2-18:1)  (nucleus)
   Genes: PIK1
   Evidence: PMID 22345606

891. PI 4-P 5-kinase (1-18:1, 2-18:1), nucleus, EC 2.7.1.68
   ATP + H+ + 1-phosphatidyl-1D-myo-inositol 4-phosphate (1-18:1, 2-18:1) → ADP + 1-phosphatidyl-1D-myo-inositol 4,5-bisphosphate (1-18:1, 2-18:1)  (nucleus)
   Genes: MSS4
   Evidence: PMID 22345606

892. PI 4,5-P2 phospholipase C (1-18:1, 2-18:1), nucleus, EC 3.1.4.11
   H2O + 1-phosphatidyl-1D-myo-inositol 4,5-bisphosphate (1-18:1, 2-18:1) → 1D-myo-inositol 1,4,5-trisphosphate + 6 H+ + diglyceride (1-18:1, 2-18:1)  (nucleus)
   Genes: PLC1
   Evidence: PMID 17382260

893. phosphatidylinositol 3-kinase (1-16:0, 2-16:1), vacuolar membrane, EC 2.7.1.137, 2.7.11.1
   H+ + 1-phosphatidyl-1D-myo-inositol (1-16:0, 2-16:1) + ATP → ADP + 1-phosphatidyl-1D-myo-inositol 3-phosphate (1-16:0, 2-16:1)  (vacuolar membrane)
   Genes: VPS15 and VPS34
   Evidence: PMID 22345606

894. PI 3-P 5-kinase (1-16:0, 2-16:1), vacuolar membrane, EC 2.7.1.150
   H+ + ATP + 1-phosphatidyl-1D-myo-inositol 3-phosphate (1-16:0, 2-16:1) → ADP + 1-phosphatidyl-1D-myo-inositol 3,5-bisphosphate (1-16:0, 2-16:1)  (vacuolar membrane)
   Genes: FAB1
   Evidence: PMID 22345606

895. PI 3,5-P2 phosphatase (1-16:0, 2-16:1), vacuolar membrane, EC 3.1.3.-
   H2O + 1-phosphatidyl-1D-myo-inositol 3,5-bisphosphate (1-16:0, 2-16:1) → phosphate + 2 H+ + 1-phosphatidyl-1D-myo-inositol 3-phosphate (1-16:0, 2-16:1)  (vacuolar membrane)
   Genes: VAC14 and FIG4
   Evidence: PMID 22345606

896. phosphatidylinositol 3-kinase (1-16:1, 2-16:1), vacuolar membrane, EC 2.7.1.137, 2.7.11.1
   H+ + ATP + 1-phosphatidyl-1D-myo-inositol (1-16:1, 2-16:1) → ADP + 1-phosphatidyl-1D-myo-inositol 3-phosphate (1-16:1, 2-16:1)  (vacuolar membrane)
   Genes: VPS15 and VPS34
   Evidence: PMID 22345606

897. PI 3-P 5-kinase (1-16:1, 2-16:1), vacuolar membrane, EC 2.7.1.150
   H+ + ATP + 1-phosphatidyl-1D-myo-inositol 3-phosphate (1-16:1, 2-16:1) → ADP + 1-phosphatidyl-1D-myo-inositol 3,5-bisphosphate (1-16:1, 2-16:1)  (vacuolar membrane)
   Genes: FAB1
   Evidence: PMID 22345606

898. PI 3,5-P2 phosphatase (1-16:1, 2-16:1), vacuolar membrane, EC 3.1.3.-
   H2O + 1-phosphatidyl-1D-myo-inositol 3,5-bisphosphate (1-16:1, 2-16:1) → phosphate + 2 H+ + 1-phosphatidyl-1D-myo-inositol 3-phosphate (1-16:1, 2-16:1)  (vacuolar membrane)
   Genes: VAC14 and FIG4
   Evidence: PMID 22345606

899. phosphatidylinositol 3-kinase (1-18:0, 2-16:1), vacuolar membrane, EC 2.7.1.137, 2.7.11.1
   H+ + ATP + 1-phosphatidyl-1D-myo-inositol (1-18:0, 2-16:1) → ADP + 1-phosphatidyl-1D-myo-inositol 3-phosphate (1-18:0, 2-16:1)  (vacuolar membrane)
   Genes: VPS15 and VPS34
   Evidence: PMID 22345606

900. PI 3-P 5-kinase (1-18:0, 2-16:1), vacuolar membrane, EC 2.7.1.150
   H+ + ATP + 1-phosphatidyl-1D-myo-inositol 3-phosphate (1-18:0, 2-16:1) → ADP + 1-phosphatidyl-1D-myo-inositol 3,5-bisphosphate (1-18:0, 2-16:1)  (vacuolar membrane)
   Genes: FAB1
   Evidence: PMID 22345606

901. PI 3,5-P2 phosphatase (1-18:0, 2-16:1), vacuolar membrane, EC 3.1.3.-
   H2O + 1-phosphatidyl-1D-myo-inositol 3,5-bisphosphate (1-18:0, 2-16:1) → phosphate + 2 H+ + 1-phosphatidyl-1D-myo-inositol 3-phosphate (1-18:0, 2-16:1)  (vacuolar membrane)
   Genes: VAC14 and FIG4
   Evidence: PMID 22345606

902. phosphatidylinositol 3-kinase (1-18:1, 2-16:1), vacuolar membrane, EC 2.7.1.137, 2.7.11.1
   H+ + ATP + 1-phosphatidyl-1D-myo-inositol (1-18:1, 2-16:1) → ADP + 1-phosphatidyl-1D-myo-inositol 3-phosphate (1-18:1, 2-16:1)  (vacuolar membrane)
   Genes: VPS15 and VPS34
   Evidence: PMID 22345606

903. PI 3-P 5-kinase (1-18:1, 2-16:1), vacuolar membrane, EC 2.7.1.150
   H+ + ATP + 1-phosphatidyl-1D-myo-inositol 3-phosphate (1-18:1, 2-16:1) → ADP + 1-phosphatidyl-1D-myo-inositol 3,5-bisphosphate (1-18:1, 2-16:1)  (vacuolar membrane)
   Genes: FAB1
   Evidence: PMID 22345606

904. PI 3,5-P2 phosphatase (1-18:1, 2-16:1), vacuolar membrane, EC 3.1.3.-
   H2O + 1-phosphatidyl-1D-myo-inositol 3,5-bisphosphate (1-18:1, 2-16:1) → phosphate + 2 H+ + 1-phosphatidyl-1D-myo-inositol 3-phosphate (1-18:1, 2-16:1)  (vacuolar membrane)
   Genes: VAC14 and FIG4
   Evidence: PMID 22345606

905. phosphatidylinositol 3-kinase (1-16:0, 2-18:1), vacuolar membrane, EC 2.7.1.137, 2.7.11.1
   H+ + ATP + 1-phosphatidyl-1D-myo-inositol (1-16:0, 2-18:1) → ADP + 1-phosphatidyl-1D-myo-inositol 3-phosphate (1-16:0, 2-18:1)  (vacuolar membrane)
   Genes: VPS15 and VPS34
   Evidence: PMID 22345606

906. PI 3-P 5-kinase (1-16:0, 2-18:1), vacuolar membrane, EC 2.7.1.150
   H+ + ATP + 1-phosphatidyl-1D-myo-inositol 3-phosphate (1-16:0, 2-18:1) → ADP + 1-phosphatidyl-1D-myo-inositol 3,5-bisphosphate (1-16:0, 2-18:1)  (vacuolar membrane)
   Genes: FAB1
   Evidence: PMID 22345606

907. PI 3,5-P2 phosphatase (1-16:0, 2-18:1), vacuolar membrane, EC 3.1.3.-
   H2O + 1-phosphatidyl-1D-myo-inositol 3,5-bisphosphate (1-16:0, 2-18:1) → phosphate + 2 H+ + 1-phosphatidyl-1D-myo-inositol 3-phosphate (1-16:0, 2-18:1)  (vacuolar membrane)
   Genes: VAC14 and FIG4
   Evidence: PMID 22345606

908. phosphatidylinositol 3-kinase (1-16:1, 2-18:1), vacuolar membrane, EC 2.7.1.137, 2.7.11.1
   H+ + ATP + 1-phosphatidyl-1D-myo-inositol (1-16:1, 2-18:1) → ADP + 1-phosphatidyl-1D-myo-inositol 3-phosphate (1-16:1, 2-18:1)  (vacuolar membrane)
   Genes: VPS15 and VPS34
   Evidence: PMID 22345606

909. PI 3-P 5-kinase (1-16:1, 2-18:1), vacuolar membrane, EC 2.7.1.150
   H+ + ATP + 1-phosphatidyl-1D-myo-inositol 3-phosphate (1-16:1, 2-18:1) → ADP + 1-phosphatidyl-1D-myo-inositol 3,5-bisphosphate (1-16:1, 2-18:1)  (vacuolar membrane)
   Genes: FAB1
   Evidence: PMID 22345606

910. PI 3,5-P2 phosphatase (1-16:1, 2-18:1), vacuolar membrane, EC 3.1.3.-
   H2O + 1-phosphatidyl-1D-myo-inositol 3,5-bisphosphate (1-16:1, 2-18:1) → phosphate + 2 H+ + 1-phosphatidyl-1D-myo-inositol 3-phosphate (1-16:1, 2-18:1)  (vacuolar membrane)
   Genes: VAC14 and FIG4
   Evidence: PMID 22345606

911. phosphatidylinositol 3-kinase (1-18:0, 2-18:1), vacuolar membrane, EC 2.7.1.137, 2.7.11.1
   H+ + ATP + 1-phosphatidyl-1D-myo-inositol (1-18:0, 2-18:1) → ADP + 1-phosphatidyl-1D-myo-inositol 3-phosphate (1-18:0, 2-18:1)  (vacuolar membrane)
   Genes: VPS15 and VPS34
   Evidence: PMID 22345606

912. PI 3-P 5-kinase (1-18:0, 2-18:1), vacuolar membrane, EC 2.7.1.150
   H+ + ATP + 1-phosphatidyl-1D-myo-inositol 3-phosphate (1-18:0, 2-18:1) → ADP + 1-phosphatidyl-1D-myo-inositol 3,5-bisphosphate (1-18:0, 2-18:1)  (vacuolar membrane)
   Genes: FAB1
   Evidence: PMID 22345606

913. PI 3,5-P2 phosphatase (1-18:0, 2-18:1), vacuolar membrane, EC 3.1.3.-
   H2O + 1-phosphatidyl-1D-myo-inositol 3,5-bisphosphate (1-18:0, 2-18:1) → phosphate + 2 H+ + 1-phosphatidyl-1D-myo-inositol 3-phosphate (1-18:0, 2-18:1)  (vacuolar membrane)
   Genes: VAC14 and FIG4
   Evidence: PMID 22345606

914. phosphatidylinositol 3-kinase (1-18:1, 2-18:1), vacuolar membrane, EC 2.7.1.137, 2.7.11.1
   H+ + ATP + 1-phosphatidyl-1D-myo-inositol (1-18:1, 2-18:1) → ADP + 1-phosphatidyl-1D-myo-inositol 3-phosphate (1-18:1, 2-18:1)  (vacuolar membrane)
   Genes: VPS15 and VPS34
   Evidence: PMID 22345606

915. PI 3-P 5-kinase (1-18:1, 2-18:1), vacuolar membrane, EC 2.7.1.150
   H+ + ATP + 1-phosphatidyl-1D-myo-inositol 3-phosphate (1-18:1, 2-18:1) → ADP + 1-phosphatidyl-1D-myo-inositol 3,5-bisphosphate (1-18:1, 2-18:1)  (vacuolar membrane)
   Genes: FAB1
   Evidence: PMID 22345606

916. PI 3,5-P2 phosphatase (1-18:1, 2-18:1), vacuolar membrane, EC 3.1.3.-
   H2O + 1-phosphatidyl-1D-myo-inositol 3,5-bisphosphate (1-18:1, 2-18:1) → phosphate + 2 H+ + 1-phosphatidyl-1D-myo-inositol 3-phosphate (1-18:1, 2-18:1)  (vacuolar membrane)
   Genes: VAC14 and FIG4
   Evidence: PMID 22345606

917. PC phospholipase B (1-16:0, 2-16:1), cell envelope, EC 3.1.1.5
   phosphatidylcholine (1-16:0, 2-16:1) + H2O → H+ + 1-acylglycerophosphocholine (16:0) + palmitoleate  (cell envelope)
   Genes: PLB1
   Evidence: PMID 22345606

918. LPC phospholipase B (16:0), cell envelope, EC 3.1.1.5
   H2O + 1-acylglycerophosphocholine (16:0) → H+ + sn-glycero-3-phosphocholine + palmitate  (cell envelope)
   Genes: PLB1
   Evidence: PMID 22345606

919. PC phospholipase B (1-16:1, 2-16:1), cell envelope, EC 3.1.1.5
   H2O + phosphatidylcholine (1-16:1, 2-16:1) → H+ + palmitoleate + 1-acylglycerophosphocholine (16:1)  (cell envelope)
   Genes: PLB1
   Evidence: PMID 22345606

920. LPC phospholipase B (16:1), cell envelope, EC 3.1.1.5
   H2O + 1-acylglycerophosphocholine (16:1) → H+ + sn-glycero-3-phosphocholine + palmitoleate  (cell envelope)
   Genes: PLB1
   Evidence: PMID 22345606

921. PC phospholipase B (1-18:0, 2-16:1), cell envelope, EC 3.1.1.5
   H2O + phosphatidylcholine (1-18:0, 2-16:1) → H+ + palmitoleate + 1-acylglycerophosphocholine (18:0)  (cell envelope)
   Genes: PLB1
   Evidence: PMID 22345606

922. LPC phospholipase B (18:0), cell envelope, EC 3.1.1.5
   H2O + 1-acylglycerophosphocholine (18:0) → H+ + sn-glycero-3-phosphocholine + stearate  (cell envelope)
   Genes: PLB1
   Evidence: PMID 22345606

923. PC phospholipase B (1-18:1, 2-16:1), cell envelope, EC 3.1.1.5
   H2O + phosphatidylcholine (1-18:1, 2-16:1) → H+ + palmitoleate + 1-acylglycerophosphocholine (18:1)  (cell envelope)
   Genes: PLB1
   Evidence: PMID 22345606

924. LPC phospholipase B (18:1), cell envelope, EC 3.1.1.5
   H2O + 1-acylglycerophosphocholine (18:1) → H+ + sn-glycero-3-phosphocholine + oleate  (cell envelope)
   Genes: PLB1
   Evidence: PMID 22345606

925. PC phospholipase B (1-16:0, 2-18:1), cell envelope, EC 3.1.1.5
   H2O + phosphatidylcholine (1-16:0, 2-18:1) → H+ + 1-acylglycerophosphocholine (16:0) + oleate  (cell envelope)
   Genes: PLB1
   Evidence: PMID 22345606

926. PC phospholipase B (1-16:1, 2-18:1), cell envelope, EC 3.1.1.5
   H2O + phosphatidylcholine (1-16:1, 2-18:1) → H+ + 1-acylglycerophosphocholine (16:1) + oleate  (cell envelope)
   Genes: PLB1
   Evidence: PMID 22345606

927. PC phospholipase B (1-18:0, 2-18:1), cell envelope, EC 3.1.1.5
   H2O + phosphatidylcholine (1-18:0, 2-18:1) → H+ + 1-acylglycerophosphocholine (18:0) + oleate  (cell envelope)
   Genes: PLB1
   Evidence: PMID 22345606

928. PC phospholipase B (1-18:1, 2-18:1), cell envelope, EC 3.1.1.5
   H2O + phosphatidylcholine (1-18:1, 2-18:1) → H+ + 1-acylglycerophosphocholine (18:1) + oleate  (cell envelope)
   Genes: PLB1
   Evidence: PMID 22345606

929. PE phospholipase B (1-16:0, 2-16:1), cell envelope, EC 3.1.1.5
   H2O + phosphatidylethanolamine (1-16:0, 2-16:1) → H+ + palmitoleate + 1-acylglycerophosphoethanolamine (16:0)  (cell envelope)
   Genes: PLB2 or PLB1
   Evidence: PMID 22345606

930. LPE phospholipase B (16:0), cell envelope, EC 3.1.1.5
   H2O + 1-acylglycerophosphoethanolamine (16:0) → H+ + palmitate + sn-glycero-3-phosphoethanolamine  (cell envelope)
   Genes: PLB2 or PLB1
   Evidence: PMID 22345606

931. PE phospholipase B (1-16:1, 2-16:1), cell envelope, EC 3.1.1.5
   H2O + phosphatidylethanolamine (1-16:1, 2-16:1) → H+ + palmitoleate + 1-acylglycerophosphoethanolamine (16:1)  (cell envelope)
   Genes: PLB2 or PLB1
   Evidence: PMID 22345606

932. LPE phospholipase B (16:1), cell envelope, EC 3.1.1.5
   H2O + 1-acylglycerophosphoethanolamine (16:1) → H+ + palmitoleate + sn-glycero-3-phosphoethanolamine  (cell envelope)
   Genes: PLB2 or PLB1
   Evidence: PMID 22345606

933. PE phospholipase B (1-18:0, 2-16:1), cell envelope, EC 3.1.1.5
   H2O + phosphatidylethanolamine (1-18:0, 2-16:1) → H+ + palmitoleate + 1-acylglycerophosphoethanolamine (18:0)  (cell envelope)
   Genes: PLB2 or PLB1
   Evidence: PMID 22345606